ARACHIDONIC ACID METABOLISM in an organism or community that the file does not name
Subsystem of Reduced_model_CF_ZeLa_P8_Bio146 (LewisLabUCSD/iCHO3K), a genome-scale metabolic model of an organism or community that the file does not name. It holds 11 reactions and 15 genes.

1. GapFill-R07034
   2 reduced glutathione + 5-hydroperoxy-6-trans-8,11,14-cis-eicosatetraenoate ⇌ h2o + oxidized glutathione + 5(s)-hete  (cytosol)
   Genes: Gpx2 or Gpx7 or Gpx3 or Gpx6 or Gpx5 or Gpx1 or Gpx8

2. RE3476
   nicotinamide adenine dinucleotide phosphate + 5(s)-hete ⇌ proton + nicotinamide adenine dinucleotide phosphate - reduced + 5-oxo-(6e,8z,11z,14z)-eicosatetraenoic acid  (cytosol)
   Genes: Chcr2 or LOC100752270 or Chcr1

3. Carbonyl Reductase (NADPH)
   nicotinamide adenine dinucleotide phosphate + 5,12-dihydroxy-6,8,10,14-eicosatetraenoic acid ⇌ proton + nicotinamide adenine dinucleotide phosphate - reduced + 5-oxo-(6e,8z,11z,14z)-eicosatetraenoic acid  (cytosol)
   Genes: LOC100771290 or Cbr3

4. RE3526
   o2 + 2 5-oxo-(6e,8z,11z,14z)-eicosatetraenoic acid → 2 5-oxo-12(s)-hydroxy-eicosa-6e,8z,10e,14z-tetraenoate  (cytosol)
   Genes: Alox12

5. RE3470
   nicotinamide adenine dinucleotide phosphate + 5,12-dihydroxy-6,8,10,14-eicosatetraenoic acid ⇌ proton + nicotinamide adenine dinucleotide phosphate - reduced + 5-oxo-12(s)-hydroxy-eicosa-6e,8z,10e,14z-tetraenoate  (cytosol)
   Genes: Chcr2 or LOC100752270 or Chcr1

6. Arachidonate:Oxygen 12-Oxidoreductase
   o2 + arachidonic acid → 12(S)-HPETE  (endoplasmic reticulum)
   Genes: Alox12

7. Glutathione Peroxidase
   12(S)-HPETE ⇌ (5z,9e,14z)-(8xi,11r,12s)-11,12-epoxy-8-hydroxyicosa-5,9,14-trienoate  (endoplasmic reticulum)
   Genes: Gpx7 or Prdx6 or Gpx8 or Gpx4 or Gpx2 or Gpx6 or Gpx3 or Gpx5 or Gpx1

8. Arachidonate:Oxygen 12-Oxidoreductase
   o2 + arachidonic acid → 12(S)-HPETE  (peroxisome)
   Genes: Alox12

9. Glutathione Peroxidase
   12(S)-HPETE ⇌ (5z,9e,14z)-(8xi,11r,12s)-11,12-epoxy-8-hydroxyicosa-5,9,14-trienoate  (peroxisome)
   Genes: Gpx7 or Prdx6 or Gpx8 or Gpx4 or Gpx2 or Gpx6 or Gpx3 or Gpx5 or Gpx1

10. RE3520
   12(S)-HPETE ⇌ (5z,9e,14z)-(8xi,11r,12s)-11,12-epoxy-8-hydroxyicosa-5,9,14-trienoate  (cytosol)
   Genes: Gpx4

11. RE3520
   12(S)-HPETE ⇌ (5z,9e,14z)-(8xi,11r,12s)-11,12-epoxy-8-hydroxyicosa-5,9,14-trienoate  (extracellular space)
   Genes: Gpx5 or Gpx6 or Gpx7 or Gpx3

Genes: Gpx2, Gpx7, Gpx3, Gpx6, Gpx5, Gpx1, Gpx8, LOC100771290, Cbr3, Alox12, Prdx6, Gpx4, Chcr2, LOC100752270, Chcr1